Pyruvate metabolism - Francisella tularensis subsp. tularensis WY96-3418
KEGG pathway ftw00620
Organism: Francisella tularensis subsp. tularensis WY96-3418 (Prokaryotes > Bacteria > other Gammaproteobacteria > Francisella)
The steps and any description are KEGG's general ones. This genome's genes are matched to them by orthology.
Class: Metabolism > Carbohydrate metabolism

Pyruvate oxidation, pyruvate => acetyl-CoA (module M00307, complete in this genome):
(1) Pyruvate + Thiamin diphosphate => 2-(alpha-Hydroxyethyl)thiamine diphosphate. Pyruvate + Thiamin diphosphate <=> 2-(alpha-Hydroxyethyl)thiamine diphosphate + CO2 (R00014, EC 1.2.4.1). Catalysed by pyruvate dehydrogenase E1 component: aceE (FTW_0808).
(2) 2-(alpha-Hydroxyethyl)thiamine diphosphate + Enzyme N6-(lipoyl)lysine <=> [Dihydrolipoyllysine-residue acetyltransferase] S-acetyldihydrolipoyllysine + Thiamin diphosphate (R03270, EC 1.2.4.1). Catalysed by pyruvate dehydrogenase E1 component: aceE.
(3) [Dihydrolipoyllysine-residue acetyltransferase] S-acetyldihydrolipoyllysine <=> Acetyl-CoA + Enzyme N6-(dihydrolipoyl)lysine. Acetyl-CoA + Enzyme N6-(dihydrolipoyl)lysine <=> CoA + [Dihydrolipoyllysine-residue acetyltransferase] S-acetyldihydrolipoyllysine (R02569, EC 2.3.1.12). Catalysed by pyruvate dehydrogenase E2 component (dihydrolipoyllysine-residue acetyltransferase): aceF (FTW_0809).
- Alternative to steps 1-3: Pyruvate => Acetyl-CoA. Pyruvate + CoA + NAD+ <=> Acetyl-CoA + CO2 + NADH + H+ (R00209, EC 1.2.1.104). Catalysed by pyruvate dehydrogenase E1 component: aceE; dihydrolipoyl dehydrogenase: lpdA (FTW_0810); pyruvate dehydrogenase E2 component (dihydrolipoyllysine-residue acetyltransferase): aceF.
(4) Enzyme N6-(dihydrolipoyl)lysine <=> Enzyme N6-(lipoyl)lysine. Enzyme N6-(dihydrolipoyl)lysine + NAD+ <=> Enzyme N6-(lipoyl)lysine + NADH + H+ (R07618, EC 1.8.1.4). Catalysed by dihydrolipoyl dehydrogenase: lpdA.

Phosphate acetyltransferase-acetate kinase pathway, acetyl-CoA => acetate (module M00579, complete in this genome):
(1) Acetyl-CoA <=> Acetyl phosphate. Acetyl-CoA + Orthophosphate <=> CoA + Acetyl phosphate (R00230, EC 2.3.1.8). Catalysed by phosphate acetyltransferase: pta (FTW_1992).
(2) Acetyl phosphate <=> Acetate. ATP + Acetate <=> ADP + Acetyl phosphate (R00315, EC 2.7.2.1). Catalysed by acetate kinase: ackA (FTW_1991).

Further reactions:
- Pyruvate <=> Phosphoenolpyruvate. ATP + Pyruvate + Orthophosphate <=> AMP + Phosphoenolpyruvate + Diphosphate (R00206, EC 2.7.9.1). Catalysed by pyruvate, orthophosphate dikinase: ppdK (FTW_1867).
- Oxaloacetate <=> (S)-Malate. (S)-Malate + NAD+ <=> Oxaloacetate + NADH + H+ (R00342, EC 1.1.1.37). Catalysed by malate dehydrogenase: mdh (FTW_1007).
- Phosphoenolpyruvate => Pyruvate. ATP + Pyruvate <=> ADP + Phosphoenolpyruvate (R00200, EC 2.7.1.40). Catalysed by pyruvate kinase: pyk (FTW_0525).
- (S)-Malate <=> Pyruvate. (S)-Malate + NAD+ <=> Pyruvate + CO2 + NADH + H+ (R00214, EC 1.1.1.38). Catalysed by malate dehydrogenase (oxaloacetate-decarboxylating): FTW_1262.
- Acetyl-CoA => Malonyl-CoA. ATP + Acetyl-CoA + HCO3- <=> ADP + Orthophosphate + Malonyl-CoA (R00742, EC 6.4.1.2). Catalysed by acetyl-CoA carboxylase, biotin carboxylase subunit: accC (FTW_1597); acetyl-CoA carboxylase carboxyl transferase subunit alpha: accA (FTW_0793); acetyl-CoA carboxylase carboxyl transferase subunit beta: accD (FTW_1706); acetyl-CoA carboxylase biotin carboxyl carrier protein: accB (FTW_1598).
- Acetyl-CoA => alpha-Isopropylmalate. alpha-Isopropylmalate + CoA <=> Acetyl-CoA + 3-Methyl-2-oxobutanoic acid + H2O (R01213, EC 2.3.3.13). Catalysed by 2-isopropylmalate synthase: FTW_1869.
- Oxaloacetate <=> Phosphoenolpyruvate. ATP + Oxaloacetate <=> ADP + Phosphoenolpyruvate + CO2 (R00341, EC 4.1.1.49). Catalysed by phosphoenolpyruvate carboxykinase (ATP): pckA (FTW_1621).
- Phosphoenolpyruvate => Pyruvate. Nucleoside triphosphate + Pyruvate <=> NDP + Phosphoenolpyruvate (R02320, EC 2.7.1.40). Catalysed by pyruvate kinase: pyk.
- (S)-Malate <=> Fumarate. (S)-Malate <=> Fumarate + H2O (R01082, EC 4.2.1.2). Catalysed by fumarate hydratase, class I: fumA (FTW_0335); fumarate hydratase, class II: fumC (FTW_1779).
- (S)-Lactate => Pyruvate. (S)-Lactate + 2 Ferricytochrome c <=> Pyruvate + 2 Ferrocytochrome c + 2 H+ (R00196, EC 1.1.2.3). Catalysed by L-lactate dehydrogenase (cytochrome): lldD (FTW_1782), FTW_1032.
- (R)-S-Lactoylglutathione => (R)-Lactate. (R)-S-Lactoylglutathione + H2O <=> Glutathione + (R)-Lactate (R01736, EC 3.1.2.6). Catalysed by hydroxyacylglutathione hydrolase: FTW_0483.
- (R)-S-Lactoylglutathione <=> Methylglyoxal. (R)-S-Lactoylglutathione <=> Glutathione + Methylglyoxal (R02530, EC 4.4.1.5). Catalysed by lactoylglutathione lyase: gloA (FTW_0734).

Modules complete in this genome:
- Phosphate acetyltransferase-acetate kinase pathway, acetyl-CoA => acetate (M00579)
- Pyruvate oxidation, pyruvate => acetyl-CoA (M00307)
